One subsystem of MEint1091 (celawson87/reverseEcology), a genome-scale metabolic model of an organism or community that the file does not name: 9 reactions and 7 genes.
The model file names no subsystems; reactions are grouped by the subsystem or pathway that their identifiers have in BiGG, VMH, KEGG or MetaCyc, so a group may be only a fragment of its pathway.

- D-Tagatose 6-phosphate + ATP <=> ADP + D-Tagatose 1,6-biphosphate in the cytosol. ATP:D-tagatose-6-phosphate 1-phosphotransferase (EC 2.7.1.11, 2.7.1.144, 2.7.1.56), encoded by MEint1091_CDS_2323.
- UDP-glucose <=> UDP-galactose in the cytosol. UDPglucose 4-epimerase (EC 5.1.3.2), encoded by MEint1091_CDS_1957 or MEint1091_CDS_1851.
- UDP-galactose <=> UDP-D-galacto-1,4-furanose in the cytosol. UDP-D-galactopyranose furanomutase (EC 5.4.99.9), encoded by MEint1091_CDS_2795.
- UTP + D-Galactose 1-phosphate <=> UDP-galactose + PPi in the cytosol. UTP:alpha-D-hexose-1-phosphate uridylyltransferase (EC 2.7.7.10), encoded by MEint1091_CDS_3154.
- Manninotriose + H2O => Galactose + Melibiose in the cytosol. rxn03838 (EC 3.2.1.22), encoded by MEint1091_CDS_2386.
- Galactose + ATP <=> ADP + D-Galactose 1-phosphate in the cytosol. ATP:D-galactose 1-phosphotransferase (EC 2.7.1.6), encoded by MEint1091_CDS_2388.
- H2O + Melibiose <=> Galactose + D-Glucose in the cytosol. alpha-D-Glucoside glucohydrolase (EC 3.2.1.22), encoded by MEint1091_CDS_2386.
- H2O + Stachyose => Melitose + Galactose in the cytosol. a-galactosidase (stachyose) (EC 3.2.1.22), encoded by MEint1091_CDS_2386.
- Melitose + H2O => Galactose + Sucrose in the cytosol. Raffinose galactohydrolase (EC 3.2.1.22), encoded by MEint1091_CDS_2386.

Genes: MEint1091_CDS_2795, MEint1091_CDS_3154, MEint1091_CDS_2388, MEint1091_CDS_2323, MEint1091_CDS_2386, MEint1091_CDS_1957, MEint1091_CDS_1851

Subsystem: Galactose metabolism